GCA_001314995.1 (dienerlab/2026_strain_course): purine ribonucleosides degradation
Organism: an organism or community that the file does not name
16 reactions and 3 genes.

1. Adenosine aminohydrolase (rxn01137_c0), EC 3.5.4.4
   H+ + H2O + Adenosine → NH3 + Inosine  (cytosol)
   Genes: CP012938_1_4565

2. inosine:phosphate alpha-D-ribosyltransferase (rxn01358_c0), EC 2.4.2.1
   Phosphate + Inosine ⇌ Ribose 1-phosphate + HYXN  (cytosol)
   Genes: CP012938_1_2407 or CP012938_1_4565

3. Deoxyinosine:orthophosphate ribosyltransferase (rxn01985_c0), EC 2.4.2.1
   Phosphate + Deoxyinosine ⇌ HYXN + deoxyribose-1-phosphate  (cytosol)
   Genes: CP012938_1_2407 or CP012938_1_4565

4. Deoxyguanosine:orthophosphate ribosyltransferase (rxn01446_c0), EC 2.4.2.1
   Phosphate + Deoxyguanosine ⇌ Guanine + deoxyribose-1-phosphate  (cytosol)
   Genes: CP012938_1_2407 or CP012938_1_4565

5. guanosine:phosphate alpha-D-ribosyltransferase (rxn01548_c0), EC 2.4.2.1
   Phosphate + Guanosine ⇌ Ribose 1-phosphate + Guanine  (cytosol)
   Genes: CP012938_1_2407 or CP012938_1_4565

6. D-Ribose 1,5-phosphomutase (rxn00778_c0), EC 5.4.2.2
   Ribose 1-phosphate ⇌ ribose-5-phosphate  (cytosol)
   Genes: CP012938_1_1607

7. Adenosine:phosphate alpha-D-ribosyltransferase (rxn01138_c0), EC 2.4.2.1
   Phosphate + Adenosine ⇌ Adenine + Ribose 1-phosphate  (cytosol)
   Genes: CP012938_1_2407 or CP012938_1_4565

8. Deoxyadenosine:orthophosphate ribosyltransferase (rxn01859_c0), EC 2.4.2.1
   Phosphate + Deoxyadenosine ⇌ Adenine + deoxyribose-1-phosphate  (cytosol)
   Genes: CP012938_1_2407 or CP012938_1_4565

9. deoxyuridine:orthophosphate 2-deoxy-D-ribosyltransferase (rxn01799_c0), EC 2.4.2.1
   Phosphate + Deoxyuridine ⇌ Uracil + deoxyribose-1-phosphate  (cytosol)
   Genes: CP012938_1_2407 or CP012938_1_4565

10. 2-Deoxy-D-ribose 1-phosphate 1,5-phosphomutase (rxn01986_c0), EC 5.4.2.7
   deoxyribose-1-phosphate ⇌ deoxyribose-5-phosphate  (cytosol)

11. purine-nucleoside:phosphate ribosyltransferase (rxn01684_c0), EC 2.4.2.1
   Phosphate + Nebularine ⇌ Ribose 1-phosphate + Purine  (cytosol)
   Genes: CP012938_1_2407 or CP012938_1_4565

12. D-Ribose 1,5-phosphomutase (rxn15115_c0), EC 5.4.2.2
   Ribose 1-phosphate ⇌ alpha-D-Ribose 5-phosphate  (cytosol)
   Genes: CP012938_1_1607

13. N-Ribosylnicotinamide:orthophosphate ribosyltransferase (rxn01646_c0), EC 2.4.2.1
   Phosphate + N-Ribosylnicotinamide → H+ + Ribose 1-phosphate + Nicotinamide  (cytosol)
   Genes: CP012938_1_2407 or CP012938_1_4565

14. Nicotinate D-ribonucleoside:orthophosphate ribosyltransferase (rxn01647_c0), EC 2.4.2.1
   Phosphate + Nicotinate D-ribonucleoside → H+ + Ribose 1-phosphate + Niacin  (cytosol)
   Genes: CP012938_1_2407 or CP012938_1_4565

15. Xanthosine:orthophosphate ribosyltransferase (rxn01649_c0), EC 2.4.2.1
   Phosphate + Xanthosine → Ribose 1-phosphate + XAN  (cytosol)
   Genes: CP012938_1_2407 or CP012938_1_4565

16. Deoxyadenosine aminohydrolase (rxn01858_c0), EC 3.5.4.4
   H+ + H2O + Deoxyadenosine → NH3 + Deoxyinosine  (cytosol)
   Genes: CP012938_1_4565